One subsystem of Prevotella_sp._TF2-5_[PrespTF25_FD]-draft (thh32/MiMiC2), a genome-scale metabolic model of Prevotella sp.: 4 reactions and 2 genes.

1. p-cumic alcohol:NAD+ oxidoreductase, EC 1.2.1.8
   H2O + NAD + Betaine aldehyde → 2 H+ + NADH + BET  (cytosol)
   Genes: scaffold00011_43554_44972
   KEGG R02565; MetaNetX MNXR96237

2. p-Cumic alcohol:NADP+ oxidoreductase, EC 1.2.1.8
   H2O + NADP + Betaine aldehyde ⇌ 2 H+ + NADPH + BET  (cytosol)
   Genes: scaffold00011_43554_44972
   KEGG R02566; MetaNetX MNXR96238

3. primary-amine oxidase, EC 1.4.3.21
   H2O + O2 + 1,3-Propanediamine → NH3 + H2O2 + 3-Aminopropanal  (cytosol)
   Genes: scaffold00007_44315_43188
   KEGG R03139; MetaNetX MNXR107977

4. rxn03639, EC 1.4.3.21
   H2O + O2 + N-Methylputrescine → NH3 + H2O2 + 4-Methylaminobutanal  (cytosol)
   Genes: scaffold00007_44315_43188
   KEGG R05334; MetaNetX MNXR109492

Subsystem: beta-alanine biosynthesis I